One subsystem of C_acetobutylicum (DriesClose/Validation-PaRMMoSaHN), a genome-scale metabolic model of an organism or community that the file does not name: 8 reactions and 24 genes.

reaction | equation | compartment | EC | gene rule | PMID
ATP phosphohydrolase (protein-secreting) | H2O + ATP -> Phosphate + H+ + ADP | cytosol | 7.1.2.2, 3.6.3.14 | ((BCPNCO_11080 or BCPNCO_14665) and BCPNCO_14675) or BCPNCO_00620 or BCPNCO_04655 or BCPNCO_08355 or BCPNCO_08820 or BCPNCO_10250 or BCPNCO_11895 or BCPNCO_12245 or BCPNCO_12250 or BCPNCO_14115 or BCPNCO_14120 or BCPNCO_14570 or BCPNCO_16550 or BCPNCO_16770 or BCPNCO_16775 or BCPNCO_17445 or BCPNCO_17450 or BCPNCO_18495 or BCPNCO_19485 | -
UDP-N-acetyl-D-glucosamine 2-epimerase | H2O + UDP-N-acetylglucosamine -> UDP + N-Acetyl-D-mannosamine | cytosol | 5.1.3.14 | BCPNCO_14710 or BCPNCO_15645 | -
UDP-N-acetyl-D-glucosamine 2-epimerase | UDP-N-acetylglucosamine <-> UDP-N-acetyl-D-mannosamine | cytosol | 5.1.3.14 | BCPNCO_14710 or BCPNCO_15645 | -
N-acetyl-D-mannosamine N-acetylmannosaminohydrolase | H2O + UDP-N-acetyl-D-mannosamine -> UDP + N-Acetyl-D-mannosamine | cytosol | 5.1.3.14 | BCPNCO_14710 or BCPNCO_15645 | -
Teichoic acid (unsubstituted) export | Prenol-45n teichoic acid + Peptidoglycan polymer (n-1 subunits) <-> H+ + Undecaprenylphosphate + glycerol teichoic acid (n=45), linked, unsubstituted | cytosol | 7.5.2.4, 3.6.3.40 | BCPNCO_11895 | -
UDP-N-acetyl-D-glucosamine:undecaprenyl-phosphate N-acetyl-D-glucosamine phosphotransferase | UDP-N-acetylglucosamine + Undecaprenylphosphate <-> UMP + Undecaprenyl diphospho N-acetyl-glucosamine | cytosol | 2.7.8.33 | BCPNCO_14715 | -
Teichoic acid (glucose substituted) export | Peptidoglycan polymer (n-1 subunits) + Prenol-45n teichoic acid-glucose substituted <-> H+ + Undecaprenylphosphate + glycerol teichoic acid (n=45), linked, glucose substituted | cytosol | 7.5.2.4, 3.6.3.40 | BCPNCO_11895 | -
Teichoic acid (D-alanine substituted) export | Peptidoglycan polymer (n-1 subunits) + Prenol-45n teichoic acid-alanine substituted <-> H+ + Undecaprenylphosphate + glycerol teichoic acid (n=45), linked, D-ala substituted | cytosol | 7.5.2.4, 3.6.3.40 | BCPNCO_11895 | -

Subsystem: poly(ribitol phosphate) wall teichoic acid biosynthesis I (B. subtilis)